One subsystem of Path2Models BMID000000142774, a genome-scale metabolic model of Flexibacter litoralis (strain ATCC 23117 / DSM 6794 / NBRC 15988 / NCIMB 1366 / Sio-4): 4 reactions and 4 genes.
The model assigns no subsystems; reactions are grouped by the KEGG pathway of their KEGG reaction, so a group may be only a fragment of its pathway. Arrows are two-way because the pipeline did not curate directions.

reaction | equation | compartment | EC | gene rule | PMID
alpha-D-Glucose 6-phosphate ketol-isomerase | beta-D-fructofuranose 6-phosphate(2-) <=> alpha-D-glucose 6-phosphate(2-) | intracellular | 5.3.1.9 | Fleli_0222 | -
UDP-glucose:NAD+ 6-oxidoreductase | H2O + UDP-D-glucose(2-) + 2 NAD(+) <=> 3 H(+) + 2 NADH(2-) + UDP-alpha-D-glucuronate(3-) | intracellular | 1.1.1.22 | Fleli_3237 | -
1,4-(1,3;1,4)-beta-D-Glucan 4-glucanohydrolase | H2O + Cellulose <=> cellobiose + Cellulose | intracellular | 3.2.1.4, 3.2.1.91 | Fleli_0568 | -
ADP-glucose:1,4-alpha-D-glucan 4-alpha-D-glucosyltransferase | linear maltodextrin + ADP <=> ADP-D-glucose + linear maltodextrin | intracellular | 2.4.1.21 | Fleli_0039 | -

Subsystem: Starch and sucrose metabolism